Phosphotransferase system (PTS) - Shigella flexneri 301 (serotype 2a)
KEGG pathway sfl02060
Organism: Shigella flexneri 301 (serotype 2a) (Prokaryotes > Bacteria > Enterobacteria > Shigella)
Derived from the reference map by orthology, which does not show that the pathway is active here.
Class: Environmental Information Processing > Membrane transport

## Interactions and regulation (reference wiring, genes placed by orthology)
* ptsI activates ptsH by phosphorylation.
* ptsH activates the complex of crr + ptsG, nagE, the complex of malX + crr, bglF, crr, the complex of treB + crr, the complex of murP + crr, the complex of celB + celA + celC, mtlA, hrsA, the complex of manZ + manY + manX, the complex of sorM + sorA + sorB + sorF, the complex of agaV + agaE + agaW + agaF, the complex of agaF + agaD + agaC, the complex of srlE + srlB, the complex of gatB + gatC + gatA and the complex of sgaT + ptxA + sgaB by phosphorylation.
* The complex of crr + ptsG is linked to D-Glucose 6-phosphate (relation type not given).
* The complex of manZ + manY + manX is linked to D-Mannose 6-phosphate (relation type not given).
* nagE is linked to N-Acetyl-D-glucosamine 6-phosphate (relation type not given).
* The complex of malX + crr is linked to Maltose 6'-phosphate/D-Glucose 6-phosphate (relation type not given).
* The complex of sorM + sorA + sorB + sorF is linked to Sorbose 1-phosphate (relation type not given).
* bglF is linked to Arbutin 6-phosphate/Salicin 6-phosphate (relation type not given).
* crr is linked to Arbutin 6-phosphate/Salicin 6-phosphate/6-Phospho-beta-D-glucosyl-(1,4)-D-glucose (relation type not given).
* The complex of agaF + agaD + agaC is linked to D-Galactosamine 6-phosphate (relation type not given).
* The complex of agaV + agaE + agaW + agaF is linked to N-Acetyl-D-galactosamine 6-phosphate (relation type not given).
* The complex of murP + crr is linked to N-Acetylmuramic acid 6-phosphate (relation type not given).
* The complex of treB + crr is linked to alpha,alpha'-Trehalose 6-phosphate (relation type not given).
* The complex of gatB + gatC + gatA is linked to Galactitol 1-phosphate (relation type not given).
* The complex of srlE + srlB is linked to Sorbitol 6-phosphate (relation type not given).
* hrsA is linked to 2-O-(6-Phospho-alpha-mannosyl)-D-glycerate (relation type not given).
* mtlA is linked to D-Mannitol 1-phosphate (relation type not given).
* The complex of sgaT + ptxA + sgaB is linked to L-Ascorbate 6-phosphate (relation type not given).
* The complex of celB + celA + celC is linked to N,N'-Diacetylchitobiose 6'-phosphate/6-Phospho-beta-D-glucosyl-(1,4)-D-glucose (relation type not given).
* ptsI activates fruB/ptsH by phosphorylation.
* fruB/ptsH activates fruA by phosphorylation.
* D-Glucose is linked to the complex of crr + ptsG (relation type not given).
* D-Mannose is linked to the complex of manZ + manY + manX (relation type not given).
* fruK is linked to beta-D-Fructose 1,6-bisphosphate (relation type not given).
* N-Acetyl-D-glucosamine is linked to nagE (relation type not given).
* Maltose/D-Glucose is linked to the complex of malX + crr (relation type not given).
* Sorbose is linked to the complex of sorM + sorA + sorB + sorF (relation type not given).
* ptsP activates ptsO by phosphorylation.
* ptsO activates ptsN by phosphorylation.
* Arbutin/Salicin is linked to bglF (relation type not given).
* Arbutin/Salicin/Cellobiose is linked to crr (relation type not given).
* N-Acetyl-D-galactosamine is linked to the complex of agaV + agaE + agaW + agaF (relation type not given).
* D-Galactosamine is linked to the complex of agaF + agaD + agaC (relation type not given).
* Nitrogen is linked to ptsN (relation type not given).
* alpha,alpha-Trehalose is linked to the complex of treB + crr (relation type not given).
* N-Acetylmuramate is linked to the complex of murP + crr (relation type not given).
* D-Sorbitol is linked to the complex of srlE + srlB (relation type not given).
* Galactitol is linked to the complex of gatB + gatC + gatA (relation type not given).
* Mannitol is linked to mtlA (relation type not given).
* 2-O-(alpha-D-Mannosyl)-D-glycerate is linked to hrsA (relation type not given).
* Ascorbate is linked to the complex of sgaT + ptxA + sgaB (relation type not given).
* Cellobiose/Chitobiose is linked to the complex of celB + celA + celC (relation type not given).

## Genes
* ptsI (SF2471): phosphoenolpyruvate-protein phosphotransferase [K08483; EC 2.7.3.9]
* ptsH (SF2470): PTS system phosphohistidinoprotein-hexose phosphotransferase subunit Hpr [K02784]
* crr (SF2472): PTS system glucose-specific transporter subunit IIA [K02777; EC 2.7.1.-]
* ptsG (SF1105): PTS system glucose-specific transporter subunits IIBC [K02779; EC 2.7.1.199]
* nagE (SF0614): PTS system N-acetyl glucosamine specific transporter subunits IIABC [K02804; EC 2.7.1.193]
* malX (SF1645): bifunctional PTS system maltose and glucose-specific transporter subunits IICB [K02791; EC 2.7.1.199, 2.7.1.208]
* bglF (SF3733): PTS system beta-glucoside-specific transporter subunits IIABC [K02757; EC 2.7.1.-]
* glvB (SF3780): PTS system arbutin-specific transporter subunit IIB [K02750; EC 2.7.1.208, 2.7.1.-]
* treB (SF4250): PTS system trehalose(maltose)-specific transporter subunits IIBC [K02819; EC 2.7.1.201]
* murP (SF2483): PTS system N-acetylmuramic acid transporter subunits IIBC [K11192; EC 2.7.1.192]
* mtlA (SF3633): PTS system mannitol-specific transporter subunit IICBA [K02800; EC 2.7.1.197]
* hrsA (SF0566): PTS system 2-O-a-mannosyl-D-glycerate specific transporter subunit IIABC [K11200; EC 2.7.1.195]
* celC (SF1490): PTS system N,N'-diacetylchitobiose-specific transporter subunit IIA [K02759; EC 2.7.1.196, 2.7.1.205]
* celA (SF1488): PTS system N,N'-diacetylchitobiose-specific transporter subunit IIB [K02760; EC 2.7.1.196, 2.7.1.205]
* celB (SF1489): PTS system N,N'-diacetylchitobiose-specific transporter subunit IIC [K02761]
* manX (SF1411): PTS system mannose-specific transporter subunits IIAB [K02794; EC 2.7.1.191]
* manY (SF1410): PTS system mannose-specific transporter subunit IIC [K02795]
* manZ (SF1409): PTS system mannose-specific transporter subunit IID [K02796]
* sorF (SF4092): PTS system sorbose transporter subunit IIA [K02812; EC 2.7.1.206]
* sorB (SF4091): PTS system sorbose transporter subunit IIB [K02813; EC 2.7.1.206]
* sorA (SF4090): PTS system mannose-specific transporter subunit IIC [K02814]
* sorM (SF4089): PTS system sorbose transporter subunit IID [K02815]
* agaF (SF3171): PTS system N-acetylgalactosamine-specific transporter subunit IIA [K02744; EC 2.7.1.-]
* agaV (SF3168): PTS system N-acetylgalactosamine-specific transporter subunit IIB [K02745; EC 2.7.1.-]
* agaW (SF3169): PTS system N-acetylgalactosamine-specific transporter subunit IIC [K02746]
* agaE (SF3170): PTS system N-acetylgalactosamine-specific transporter subunit IID [K02747]
* agaC (SF3175): PTS system N-acetylgalactosamine-specific transporter subunit IIC [K10985]
* agaD (SF3176): PTS system N-acetylgalactosamine-specific transporter subunit IID [K10986]
* srlB (SF2727): PTS system glucitol/sorbitol-specific transporter subunit IIA [K02781; EC 2.7.1.198]
* srlE (SF2726): PTS system glucitol/sorbitol-specific transporter subunit IIBC [K02782; EC 2.7.1.198]
* gatA (SF2156): PTS system galactitol-specific transporter subunit IIA [K02773; EC 2.7.1.200]
* gatB (SF2155): PTS system galactitol-specific transporter subunit IIB [K02774; EC 2.7.1.200]
* gatC (SF2154): PTS system galactitol-specific transporter subunit IIC [K02775]
* ptxA (SF4350): PTS system L-ascorbate-specific transporter subunit IIA [K02821; EC 2.7.1.194]
* sgaB (SF4349): PTS system L-ascorbate-specific transporter subunit IIB [K02822; EC 2.7.1.194]
* sgaT (SF4348): PTS system ascorbate-specific transporter subunit IIC [K03475]
* fruB (SF2254): bifunctional PTS system fructose-specific transporter subunit IIA/HPr protein [K11183; EC 2.7.1.202]
* fruA (SF2252): PTS system fructose-specific transporter subunit IIBC [K02770; EC 2.7.1.202]
* fruK (SF2253): 1-phosphofructokinase [K00882; EC 2.7.1.56]
* ptsP (SF2839): fused phosphoenolpyruvate-protein phosphotransferase PtsP/GAF domain containing protein [K08484; EC 2.7.3.9]
* ptsO (SF3246): N-regulated PTS system (Npr) phosphohistidinoprotein-hexose phosphotransferase [K08485]
* ptsN (SF3244): PTS system sugar transporter subunit IIA [K02806; EC 2.7.1.-]
